One subsystem of AGORA2 Escherichia coli KTE73, a genome-scale metabolic model of Escherichia coli KTE73, version 2.01: 583 reactions and 112 genes.

reaction | equation | compartment | EC | gene rule | PMID
Demand for ATP, Cytosolic | ATP + H2O -> ADP + H+ + phosphate | cytosol | - | - | -
DNA replication | -> DNA replication | cytosol | - | A1UI_RS18800 and (WP_000918819.1 or A1UI_RS22065) and A1UI_RS22270 and A1UI_RS14285 and A1UI_RS02810 and (A1UI_RS18810 or WP_000072067.1) and unknown gene and A1UI_RS17680 and (WP_016236862.1 or A1UI_RS14095 or WP_000290838.1 or A1UI_RS16770) and A1UI_RS11710 and unknown genes and (WP_001362535.1 or WP_001281254.1 or A1UI_RS03575) and unknown gene and A1UI_RS09055 and unknown gene and A1UI_RS18255 and (A1UI_RS18795 or WP_000059111.1) and unknown gene and A1UI_RS12395 and (WP_001295576.1 or A1UI_RS08265) and A1UI_RS22215 and unknown gene | -
Protein biosynthesis | -> Protein biosynthesis | cytosol | - | A1UI_RS20945 and A1UI_RS20915 and A1UI_RS20940 and A1UI_RS01880 and A1UI_RS17435 and A1UI_RS20920 and A1UI_RS20525 and A1UI_RS15135 and A1UI_RS20885 and A1UI_RS06060 and A1UI_RS19145 and A1UI_RS05260 and A1UI_RS10490 and A1UI_RS09105 and A1UI_RS20845 and A1UI_RS14265 and A1UI_RS21555 and A1UI_RS16065 and A1UI_RS20895 and A1UI_RS02840 and A1UI_RS21455 and A1UI_RS20900 and A1UI_RS20910 and A1UI_RS20905 and A1UI_RS20880 and A1UI_RS06050 and A1UI_RS20850 and A1UI_RS20955 and A1UI_RS20860 and A1UI_RS20875 and A1UI_RS19150 and A1UI_RS21450 and A1UI_RS22070 and A1UI_RS21260 and A1UI_RS20925 and A1UI_RS16075 and A1UI_RS19540 and A1UI_RS20855 and A1UI_RS20865 and A1UI_RS06040 and A1UI_RS20970 and unknown gene and A1UI_RS20930 and A1UI_RS14360 and A1UI_RS20960 and A1UI_RS20935 and A1UI_RS20745 and A1UI_RS20890 and A1UI_RS00495 and A1UI_RS20965 and A1UI_RS06045 and A1UI_RS20870 and A1UI_RS01895 and A1UI_RS16060 and A1UI_RS17430 and unknown gene and A1UI_RS06445 and A1UI_RS21255 and A1UI_RS20980 and A1UI_RS15785 and A1UI_RS04145 and A1UI_RS17440 and (A1UI_RS21015 or WP_000004473.1) and A1UI_RS02335 and unknown gene and A1UI_RS05310 and A1UI_RS20740 and A1UI_RS17675 and A1UI_RS06055 and A1UI_RS11700 and A1UI_RS12155 and A1UI_RS10100 and A1UI_RS18790 and A1UI_RS15145 and unknown gene and A1UI_RS19535 and A1UI_RS01370 | -
RNA transcription | -> RNA transcription | cytosol | - | A1UI_RS17425 and (A1UI_RS22060 or WP_000437375.1) and (WP_001031057.1 or A1UI_RS21535) and (A1UI_RS18785 or WP_000239730.1) and A1UI_RS01890 and A1UI_RS22115 and A1UI_RS03130 and A1UI_RS20975 and unknown genes and A1UI_RS17420 and unknown gene and A1UI_RS02065 | -
Boundary reactions, cytosol, leaves the system: 4-Hydroxy-benzyl alcohol; 5-deoxyribose; 5-Methylthio-D-ribose; S-Adenosyl-4-methylthio-2-oxobutanoate; glycolaldehyde; Hydroquinone; Sodium; Biotin; 5-Deoxyadenosine; glycine betaine; KDO(2)-lipid IV(A) with laurate; [ThiS protein].
Boundary reactions, cytosol, both ways: 4,5-dihydroxy-2,3-pentanedione; Produced biomass; 5,6-Dimethylbenzimidazole; Sulfur; Thiocarboxy-[ThiS protein].
Boundary reactions, extracellular space, both ways: 1,5-Diaminopentane; 1-hydroxy S-ibuprofen; 1-hydroxy S-ibuprofen-glucuronide; 1-OH-midazolam-glucuronide; 1-OH-midazolam; 2-Dehydro-3-deoxy-D-gluconate; 2-Demethylmenaquinone 8; 2-hydroxy-atorvastatin-acid / ortho-hydroxy-atorvastatin acid; 2-hydroxy-atorvastatin-acyl-glucuronide; 2-hydroxy-atorvastatin-lactone / ortho-hydroxy-atorvastatin lactone; 2-hydroxy-atorvastatin-lactone-glucuronide; 2-hydroxy-S-ibuprofen; 2-hydroxy S-ibuprofen-glucuronide; 2-Hydroxyphenylacetate; 2-Oxobutanoate; 2-Hydroxycarbamazepine; 2-Hydroxy Carbamazepine Glucuronide; 2-Hydroxymetronidazole; 2-Hydroxymetronidazole Glucuronide; (3,4-dihydroxyphenyl)acetate; L-dopa; 3-hydroxy S-ibuprofen; 3-hydroxy S-ibuprofen-glucuronide; 3-Hydroxyphenylacetate; 3-methoxy-acetaminophen; 3-Hydroxycarbamazepine; 3-Hydroxy Carbamazepine Glucuronide; 3-Hydroxydesloratadine; 3-Hydroxydesloratadine Glucuronide; 3-Hydroxy N-Desethylamiodarone (3-Hydroxy_MDEA) (M8); 3-Hydroxy N-Desethylamiodarone Glucuronide (3-Hydroxy_MDEA_Glc) (M15); 3-Hydroxymorphinan; 3-Hydroxymorphinan O-Glucuronide; 4-Aminobutanoate; 4-Aminobenzoate; 4-Dehydroxytempol; 4-Dehydroxytempol 1-O-Glucuronide; 4-OH-midazolam-glucuronide; 4-Hydroxydiclofenac; 4-Hydroxydiclofenac Glucuronide; 4-Hydroxybenzyl Ketoprofen; 4-Hydroxybenzyl Ketoprofen Glucuronide; 4-Hydroxy Levamisole (M1); 4-Hydroxy Levamisole Glucuronide; 4-Hydroxymethamphetamine; 4-Hydroxymethamphetamine Glucuronide; 4-Hydroxypropanolol; 4-Hydroxypropranolol Glucuronide; 4-Hydroxytriazolam; 4-Hydroxy Triazolam Glucuronide; 4-Hydroxyvoriconazole; 4-Hydroxyvoriconazole Glucuronide; 4-OH-midazolam; 5-Aminosalicylic Acid (Mesalamine); 5-Fluorouracil; 5-Methyltetrahydrofolate; 5-Hydroxy-Sulfapyridine; 5-Hydroxy-Sulfapyridine-O-Glucuronide; 5-hydroxy-fluvastatin; 5-hydroxy-fluvastatin-glucuronide; 6-beta-OH-gliclazide; 6-beta-OH-gliclazide-glucuronide; 6-hydroxy-fluvastatin; 6-hydroxy-fluvastatin-glucuronide; 7-Aminoclonazepam; 7-beta-OH-gliclazide; 7-beta-OH-gliclazide-glucuronide; 7-Dehydrochenodeoxycholate; 3alpha,12alpha-Dihydroxy-7-oxo-5beta-cholanate; 7-hydroxy-Efavirenz; 7-hydroxy-Efavirenz Glucuronide; 8,14-Dihydroxyefavirenz; 8,14-Dihydroxyefavirenz Glucuronide; 8-hydroxy-Efavirenz; 8-hydroxy-Efavirenz Glucuronide; chenodeoxycholate; L-cysteate(1-); N-Hydroxylated Phenacetin; N-Hydroxylated Phenacetin Glucuronide; R-6-Hydroxywarfarin; R-6-Hydroxywarfarin Glucuronate; R-7-Hydroxywarfarin; R-7-Hydroxy Warfarin Glucuronate; R-8-Hydroxywarfarin; R-8-Hydroxywarfarin Glucuronate; S-4-Hydroxywarfarin; S-4-Hydroxywarfarin Glucuronate; S-6-Hydroxywarfarin; S-6-Hydroxywarfarin Glucuronate; Acetate; N-Acetyl-5-Aminosalicylic Acid; Acetyl 4-Aminobenzoylglycine; Acetyl 4-Aminobenzoylglycine Glucuronide; Acetoacetate; Acetaldehyde; N-acetyl-D-glucosamine; N-Acetylisoniazid; acetaminophen/ paracetamol; Acetaminophen Glucuronide; Acetaminophen glucuronide; Adenosine; Adenosylcobalamin; 2-Oxoglutarate; D-alanine; L-alanine; L-alanyl-L-aspartate; L-alanyl-L-glutamine; L-alanyl-L-glutamate; L-alanylglycine; L-alanyl-L-histidine; L-alanyl-L-leucine; L-alanyl-L-threonine; 4-Hydroxyalprazolam; 4-Hydroxyalprazolam Glucuronide; Alpha-Hydroxyalprazolam; Alpha-Hydroxyalprazolam Glucuronide; Desmethylalfentanil (AM14); Desmethylalfentanil Glucuronide (AM14 Glucuronide); AM1c (cyclosporine); AM1c-glucuronide (cyclosporine); N-(4-Hydroxyphenyl)Propanamide (AM5); N-(4-Hydroxyphenyl)Propanamide Glucuronide (AM5 Glucuronide); Desmethylnoralfentanil (AM6); Desmethylnoralfentanil Glucuronide (AM6 Glucuronide); Amiodarone; Carboxylamiodarone (M12); Carboxylamiodarone Glucuronide (M19); Amiodarone Glucuronide (M16); 4-Aminobenzoylglycine; 4-Aminobenzoylglycine Glucuronide; Oxidation Product Of M3 M6; Amantadine M6 Glucuronide; 7-Amino Nitrozepam; L-arabinose; Arbutin; L-arginine; L-asparagine; arsenite; arsenate; L-aspartate; atorvastatin-acid; atorvastatin-acyl-glucuronide / G2; atorvastatin-ether-glucuronide -G1; atorvastatin-lactone; atorvastatin-lactone-ether-glucuronide / G3; (Bis-(P-Hydroxyphenyl)-Pyridyl-2-Methane; Bis-(P-Hydroxy-Phenyl)-Pyridyl-2-Methane Glucuronide; BILR 355; BILR M10; BILR M12.
Boundary reactions, extracellular space, both ways: BILR M14; BILR M15; BILR M16; BILR M7; Bosentan; Bosentan Glucuronide; Biotin; Butyrate; butanesulfonate; benzoate; Benzoic Acid Glucuronide; Benzamide; calcium(2+); S-carboxy ibuprofen; S-carboxy ibuprofen glucuronide; Cob(I)alamin; Cob(II)alamin; Carbamazepine; Carbamazepine Glucuronide; Cadmium; CD6168; CD6168 Glucuronide; cellobiose; L-cysteinylglycine; Chloramphenicol; Chloramphenicol 3-Glucuronide; Choline; Cholate; Citrate; Chloride; Celecoxib; Carboxycelecoxib; Carboxycelecoxib Glucuronide; Celecoxib Glucuronide; Clopidogrel Carboxylic Acid; Clopidogrel Acyl-Beta-D-Glucuronide; Carbon dioxide; Co2+; L-Carnitine; cerivastatin-M1; cerivastatin-M23; cytosine; crotonobetaine; Cu2+; cerivastatin-M1-glucuronide; cerivastatin-M23-glucuronide; Cyanate; Cytidine; Clonazepam; Deaminated Amiodarone (M5); Deaminated Amiodarone Glucuronide (M14); 2-deoxyadenosine; Diclofenac; Diclofenac Acyl Glucuronide; deoxycholic acid; Deoxycytidine; Di-N-Desethylamiodarone (DDEA); Di-N-Desethylamiodarone Glucuronide Conjugate (DDEA_Glc); Desmethylastemizole; Desmethylastemozole Glucuronide; Gemcitabine; 2,2-Difluorodeoxyuridine; glycochenodeoxycholate; Deoxyguanosine; 5,6-Dihydro-5-fluorouracil; 2,3-dihydroxicinnamic acid; 3-(2,3-Dihydroxyphenyl)propanoate; Digoxin; Digoxin 16-Glucuronide; Deoxyinosine; Deleobuvir; Deleobuvir Glucuronide; Dimethylamine; Dimethyl sulfide; Dimethyl sulfoxide; 5-O-Desmethyl Donepezil; 6-O-Desmethyldonepezil; Donepezil Metabolite M11; Donepezil Metabolite M12; Donepezil Metabolite M13; Donepezil Metabolite M14; Donepezil Metabolite M9; Etravarine Dihydroxylated (M4, M5, M6); Etravarine Dihydroxylated Glucuronide; Dihydroxyvoriconazole; Dihydroxyvoriconazole Glucuronide; Dopamine; 2-deoxy-D-ribose; Deoxyuridine; Dextrorphan; Dextrorphan O-Glucuronide; Efavirenz; Efavirenz Glucuronide; Eltrombopag; Eltrombopag Glucuronide (M2); Eltrombopag M3 (Glucuronide Conjugate); Eltrombopag M4 (Glucuronide Conjugate); Estradiol c; 17beta-estradiol 3-glucosiduronic acid; Estriol c; 16-Glucuronide-estriol; Estrone cytosol; estrone 3-glucosiduronic acid; Ethanolamine; ethanesulfonate; Ethanol; Ezetimibe; Ezetimibe Glucuronide; formaldehyde; 5-Fluorocytosine; Fe2+; Fe3+; Ferrichrome; Folate; Formate; D-Fructose; D-Fructuronate; L-Fucose 1-phosphate; Fumarate; fluvastatin; fluvstatin-glucuronide; des-isopropyl-dihydro-fluvastatin-tetranor; des-isopropyl-dihydro-fluvastatin-tetranor-glucuronide; D-Glucose 6-phosphate; D-Galactose; D-Galactarate; D-Galactonate; galactitol; D-Galacturonate; D-Glucosamine; gamma-butyrobetaine; glycocholate; glucuronide-conjugate of 3-methoxy-acetaminophen; D-glucose; D-gluconate; D-glucarate(2-); D-glucuronate; L-glutamine; Galantamine; Galantamine Glucuronide; L-glutamate; Glycine; Glycyl-L-asparagine; Glycyl-L-aspartate; glycine betaine; Glycerol; Glycerol 3-phosphate; Gly-Cys; Glycyl-L-glutamine; Glycyl-L-glutamate.
Boundary reactions, extracellular space, both ways: Glycylleucine; Glycyl-L-methionine; Glycylphenylalanine; Glycylproline; Glycyl-L-tyrosine; Gemfibrozil; Gemfibrozil 1-O-Beta-Glucuronide; Gemfibrozil M1 (4-Ring Hydroxylated Metabolite); Gemfibrozil M2 (Benzyl Alcohol Metabolite); Gemfibrozil M3 (Benzoic Acid Metabolite); M3 Glucuronide; M2 Glucuronide; M1 Glucuronide; Guanosine; glucuronide-thiomethyl-acetaminophen conjugate; proton; Hydrogen; Water; Hexadecanoate (n-C16:0); hexanesulfonate; Hg2+; L-histidine; Hesperetin; Hesperetin 3,7-Diglucuronide; Hesperetin 3-O-Glucuronide (Aglycone Of Hesperidin); Hesperetin 3-O-Sulfate; Hesperetin 3-O-Glucuronide 7-Sulfate; Hesperetin 7-O-Glucuronide (Aglycone Of Hesperidin); Hesperetin 7-O-Sulfate; Hesperetin 7-O-Glucuronide 3-Sulfate; Hypoxanthine; ibuprofen-S; ibuprofen acyl glucuronide; L-Idonate; L-isoleucine; Indomethacin; Indomethacin Glucuronide; indole-3-acetate; Indole; Inosine; Indinavir; Indanyl Glucuronide M1; Isethionic acid; Isoniazid; Isosorbide 5-Mononitrate; Isosorbide 5-Mononitrate 2-Beta-D-Glucuronide; potassium; Ketoprofen (2-(3-Benzoylphenyl)Propionic Acid); Ketoprofen Glucuronide; D-lactate; L-lactate; Lactulose; Lactose; L-leucine; Losartan-E3174/ losartan-M6; Losartan; Losartan-N1-glucuronide; Losartan-M4 (glucuronide derivative); Losartan-N2-glucuronide / Losartan-M7; L-lysine; L-malate; Maltose; Maltohexaose; maltotriose; D-Mannose; D-Mannose 6-phosphate; mannotriose (beta-1,4); Midazolam; Midazolam Glucuronide; Midazolam-Glucuronide; Melibiose; methanol; D-Methionine; L-methionine; L-methionyl-L-alanine; L-methionine-R-sulfoxide; L-Methionine Sulfoxide; magnesium; Misonidazole; Misonidazole Glucuronide; Mn2+; D-Mannitol; 3-(n-Morpholino)Propanesulfonic Acid; Menaquinone 7; Menaquinone 8; Morphine; Morphine 3-Glucuronide; Morphine 6-Glucuronide; methanesulfonate; Metronidazole; Metronidazole Beta-D-Glucuronide; Sodium; Nicotinate; Nicotinamide; Nitrosochloramphenicol; Ammonium; NMN; Nitrite; Nitrate; Nisoldipine (M5); Nisoldipine (M5) Glucuronide; Norverapamil; Norverapamil Glucuronide; Nitrazepam, Benzalin, Neozepam; O2; octadecanoate (n-C18:0); O-Desmethylepigalantamine; O-Desmethylepigalantamine Glucuronide; O-Desmethylgalantamine; O-Desmethylgalantamine Glucuronide; Etravarine Monohydroxylated (M1, M2, M3); Etravarine Monohydroxylated Glucuronide (M7); P-Hydroxyphenobarbital; Phenobarbital O-Glucuronide; Ornithine; oxalate(2-); phenylacetate; Lead; p-Cresol; L-phenylalanine; Protoheme; p-hydroxyphenylpropionic acid; 3-(3-Hydroxyphenyl)Propionate Glucuronide; Phenacetin Glucuronide; hydrogenphosphate; Pimelate; (R)-Pantothenate; Propionate; Diphosphate; Phenylpropanoate; L-proline; Probenecid; Probenecid Acyl Beta-D-Glucuronide; Prontosil; Prontosil Glucuronide; Propranolol; Propranolol Glucuronide; Paroxetine Mi; Paroxetine Mii; Paroxetine Mii Glucuronide; Paroxetine Mi Glucuronide; Putrescine; pitavastatin; pitavastatin-glucuronide; pravastatin; pravastatin glucuronide; Pyridoxamine; Pyridoxal; Pyridoxine; R406.
Boundary reactions, extracellular space, both ways: Lactam N-Glucuronide Of R406; R529; Glucuronide R529; R788 (Fostamatinib); Regorafenib; regorafenib-N-ß-glucuronide; Repaglinide; Repaglinide Acyl-Beta-D-Glucuronide; D-ribose; Riboflavin; L-Rhamnose; SKF 104557 (N-Despropyl Ropinirole); SKF 104557 Carbamyl Glucuronide; SKF 96990; SKF 96990 Glucuronide; Hydroxy Ropinirole; SKF 89124 Glucuronide; rosuvastatin; rosuvastatin-glucuronide; Salicin; Sb-611855 (Intermediate Of M3); Sb_Y (Intermediate Of M4); D-glucitol; SCH 488128; SCH 57871; SCH 57871 Glucuronide; selenate; selenite; D-serine; L-serine; Nw 1689 (N-Dealkylated Safinamide); Nw 1689 Acyl Glucuronide; Sulfathiazole; Sulfathiazole Glucuronide; Siroheme; simvastatin-acyl-glucuronide; 2-Sulfamoylacetylphenol; 2-Sulfamoylacetylphenol Glucuronide; simvastatin dihydroxy acid form; SN-38; SN38 glucuronide; sulfate; Spermidine; Sulfinpyrazone; Sulfinpyrazone Glucuronide; Sulfinpyrazone Sulfone; Sulfinpyrazone Sulfone Glucuronide; Sitagliptin; Sitagliptin M3 (Ether Glucuronide Conjugate Of A Hydroxylated Derivative); Sitagliptin M4 (N-Carbomyl Glucuronide Conjugate); Stachyose; Succinate; Sucrose; sulfoacetate; D-Tagaturonate; N-(2-Methyl-3-Chlorophenyl)-Anthranilic Acid; Taurine; taurocholate; taurochenodeoxycholate; Taurodeoxycholic acid; Troglitazone; Troglitazone Glucuronide; 5,6,7,8-Tetrahydrofolate; Thiamin; L-threonine; thiomethyl-sulphoxide-conjugate-acetaminophen; Thymidine; Tolfenamic Acid; Tolfenamic Acid 1A; Tolfenamic Acid 1B; Tolfenamic Acid 1X; Tolfenamic Acid 2; Tolfenamic Acid 2A; Tolfenamic Acid 3; Tolfenamic Acid 4; N-(2-Hydroxymethyl-3-Chlorophenyl)-Anthranilic Acid; N-(2-Hydroxymethyl-3-Chloro-4-Hydroxyphenyl)-Anthranilic Acid; N-(2-Formyl-3-Chlorophenyl) Anthranilic Acid; N-(2-Methyl-3- Chloro-4-Hydroxyphenyl)-Anthranilic Acid; Tolfenamic Acid M4A; N-(2-Methyl-3-Chloro-5-Hydroxyphenyl)-Anthranilic Acid; Tolfenamic Acid M5A; Tolfenamic Acid M5B; N-(2-Carboxy-3-Chlorophenyl)-Anthranilic Acid; N-(2-Methyl-3-Chloro-4-Metoxyphenyl)-Anthranilic Acid; Telmisartan; Telmisartan Glucuronide; trimethylamine; thiomethyl-conjugate-acetaminophen; Trimethylamine N-oxide; Tolcapone; Tolcapone N-Acetyl Amino Metabolite; Tolcapone N-Acetyl Amino Glucuronide; Tolcapone Amine Derivative; Tolcapone Amine Glucuronide; Tolcapone 3-Beta-D-Glucuronide; Tempol 1-O-Glucuronide And 4-O-Glucoside; Tempol 4-O-Glucoside; Tempol 4-O-Glucuronide; Tempol Hydroxylamine; Trehalose; L-tryptophan; thiomethyl-sulphoxide-acetaminophen-glucuronide; thiosulfate(2-); tetradecanoate (n-C14:0); L-tyrosine; uracil; Uridine; L-valine; Xanthine; aldehydo-D-xylose; Zinc.

Genes: A1UI_RS18800, WP_000918819.1, A1UI_RS22065, A1UI_RS22270, A1UI_RS14285, A1UI_RS02810, A1UI_RS18810, WP_000072067.1, A1UI_RS17680, WP_016236862.1, A1UI_RS14095, WP_000290838.1, A1UI_RS16770, A1UI_RS11710, WP_001362535.1, WP_001281254.1, A1UI_RS03575, A1UI_RS09055, A1UI_RS18255, A1UI_RS18795, WP_000059111.1, A1UI_RS12395, WP_001295576.1, A1UI_RS08265, A1UI_RS22215, A1UI_RS20945, A1UI_RS20915, A1UI_RS20940, A1UI_RS01880, A1UI_RS17435, A1UI_RS20920, A1UI_RS20525, A1UI_RS15135, A1UI_RS20885, A1UI_RS06060, A1UI_RS19145, A1UI_RS05260, A1UI_RS10490, A1UI_RS09105, A1UI_RS20845, A1UI_RS14265, A1UI_RS21555, A1UI_RS16065, A1UI_RS20895, A1UI_RS02840, A1UI_RS21455, A1UI_RS20900, A1UI_RS20910, A1UI_RS20905, A1UI_RS20880, A1UI_RS06050, A1UI_RS20850, A1UI_RS20955, A1UI_RS20860, A1UI_RS20875, A1UI_RS19150, A1UI_RS21450, A1UI_RS22070, A1UI_RS21260, A1UI_RS20925, A1UI_RS16075, A1UI_RS19540, A1UI_RS20855, A1UI_RS20865, A1UI_RS06040, A1UI_RS20970, A1UI_RS20930, A1UI_RS14360, A1UI_RS20960, A1UI_RS20935, A1UI_RS20745, A1UI_RS20890, A1UI_RS00495, A1UI_RS20965, A1UI_RS06045, A1UI_RS20870, A1UI_RS01895, A1UI_RS16060, A1UI_RS17430, A1UI_RS06445, A1UI_RS21255, A1UI_RS20980, A1UI_RS15785, A1UI_RS04145, A1UI_RS17440, A1UI_RS21015, WP_000004473.1, A1UI_RS02335, A1UI_RS05310, A1UI_RS20740, A1UI_RS17675, A1UI_RS06055, A1UI_RS11700, A1UI_RS12155, A1UI_RS10100, A1UI_RS18790, A1UI_RS15145, A1UI_RS19535, A1UI_RS01370, A1UI_RS17425, A1UI_RS22060, WP_000437375.1, WP_001031057.1, A1UI_RS21535, A1UI_RS18785, WP_000239730.1, A1UI_RS01890, A1UI_RS22115, A1UI_RS03130, A1UI_RS20975, A1UI_RS17420, A1UI_RS02065

Subsystem: Exchange/demand reaction